33039.31 (emmamglass/ProbioticsAndWomensHealth): Arginine and proline metabolism
Organism: Mediterraneibacter torques
20 reactions and 21 genes.
The model file names no subsystems; reactions are grouped by the subsystem or pathway that their identifiers have in BiGG, VMH, KEGG or MetaCyc, so a group may be only a fragment of its pathway.
Gene identifiers with a prefix, such as loki:Lokiarch_40350, appear to be sequence matches in KEGG and can belong to other species.

- Creatinine + H2O + H+ <-> N-Methylhydantoin + NH3 in the cytosol. Creatinine iminohydrolase (EC 3.5.4.1, 3.5.4.21), encoded by loki:Lokiarch_40350.
- Creatinine + H2O <-> Creatine in the cytosol. Creatinine amidohydrolase (EC 3.5.2.10), encoded by crs:FQB35_12790 or lmj:LMOG_01268.
- gamma-Glutamyl-GABA + H2O <-> GABA + L-Glutamate in the cytosol. 4-(Glutamylamino)butanoate amidohydrolase (EC 3.5.1.94), encoded by pstw:DSJ_15840.
- L-Glutamate + ATP <-> L-Glutamyl 5-phosphate + ADP in the cytosol. ATP-L-glutamate 5-phosphotransferase (EC 2.7.2.11), encoded by rto:RTO_24740.
- NADPH + H+ + L-Glutamyl 5-phosphate -> L-Glutamate5-semialdehyde + NADP + Phosphate in the cytosol. Glutamate-5-Semialdehyde Dehydrogenase, Glyoxysome (EC 1.2.1.41), encoded by rto:RTO_08530.
- Acetyl-CoA + L-Glutamate -> N-Acetyl-L-glutamate + CoA + H+ in the cytosol. Amino-Acid N-Acetyltransferase (EC 2.3.1.1), encoded by csci:HDCHBGLK_02307 or rto:RTO_26400 or dsy:DSY1415.
- ATP + N-Acetyl-L-glutamate <-> n-acetylglutamyl-phosphate + ADP in the cytosol. ACETYLGLUTKIN-RXN (EC 2.7.2.8), encoded by csci:HDCHBGLK_02309.
- NADPH + H+ + n-acetylglutamyl-phosphate <-> NADP + Phosphate + 2-Acetamido-5-oxopentanoate in the cytosol. N-Acetyl-G-Glutamyl-Phosphate Reductase, Irreversible, Mitochondrial (EC 1.2.1.38), encoded by rto:RTO_26380.
- N-Acetylornithine + 2-Oxoglutarate <-> 2-Acetamido-5-oxopentanoate + L-Glutamate in the cytosol. 2-N-acetyl-L-ornithine:2-oxoglutarate 5-aminotransferase (EC 2.6.1.11), encoded by rto:RTO_26420.
- L-Glutamate + N-Acetylornithine <-> Ornithine + N-Acetyl-L-glutamate in the cytosol. 2-N-acetyl-L-ornithine:L-glutamate N-acetyltransferase (EC 2.3.1.35), encoded by rto:RTO_26400.
- Ornithine + Carbamoylphosphate -> Phosphate + H+ + Citrulline in the cytosol. Carbamoyl-phosphate:L-ornithine carbamoyltransferase (EC 2.1.3.3), encoded by rto:RTO_30390.
- (2S,4R)-2-amino-4-hydroxypentanedioate + 2-Oxoglutarate <-> (2R)-2-hydroxy-4-oxopentanedioate + L-Glutamate in the cytosol. L-erythro-4-Hydroxyglutamate:2-oxoglutarate aminotransferase (EC 2.6.1.1, 2.6.1.23), encoded by rto:RTO_17910.
- L-Proline + NADP <-> 1-Pyrroline-5-carboxylate + NADPH + 2 H+ in the cytosol. 1-pyrroline-5-carboxylate reductase (EC 1.5.1.2), encoded by rto:RTO_05600 or fpla:A4U99_07255.
- NAD + L-Proline <-> NADH + 2 H+ + 1-Pyrroline-5-carboxylate in the cytosol. 1-pyrroline-5-carboxylate reductase (EC 1.5.1.2), encoded by rto:RTO_05600 or fpla:A4U99_07255.
- trans-4-Hydroxy-L-proline + NAD <-> 3-Hydroxy-L-1-pyrroline-5-carboxylate + NADH + 2 H+ in the cytosol. HPROa (EC 1.5.1.2), encoded by rto:RTO_05600 or fpla:A4U99_07255.
- NADP + trans-4-Hydroxy-L-proline <-> NADPH + 2 H+ + 3-Hydroxy-L-1-pyrroline-5-carboxylate in the cytosol. L-hydroxyproline dehydrogenase (NADP) (EC 1.5.1.2), encoded by rto:RTO_05600 or fpla:A4U99_07255.
- Putrescine + Acetyl-CoA -> N-Acetylputrescine + CoA + H+ in the cytosol. Acetyl-Coa:Putrescine N-Acetyltransferase (EC 2.3.1.57), encoded by fnu:FN1057.
- 4-Guanidinobutanamide + H2O -> 4-Guanidinobutanoate + NH3 in the cytosol. 4-Guanidinobutanamide amidohydrolase (EC 3.5.1.4), encoded by lagg:B0E33_10030 or vei:Veis_0353.
- L-Arginine + H+ <-> Agmatine + CO2 in the cytosol. ARGDC (EC 4.1.1.19), encoded by rgn:RGna_11690.
- Allophanate + H2O + 3 H+ -> 2 CO2 + 2 NH3 in the cytosol. Urea-1-carboxylate amidohydrolase (EC 3.5.1.54), encoded by ndp:E2C04_14660.